Model Exported from COBRA Toolbox (emilpaulitz/PCM): MetaCyc:L-glutamate biosynthesis V
Organism: an organism or community that the file does not name
3 reactions and 3 genes.

1. L-glutamate:ferredoxin oxidoreductase (transaminating) (R00021_EXP_1), EC 1.4.7.1
   alpha-Ketoglutarate, 2-Oxoglutarate + Glutamine + 2 H+, proton + 2 Reduced ferredoxin => 2 Glutamate + 2 Oxidized ferredoxin  (chloroplast)
   Genes: ATws_4_2G39800

2. L-glutamate:ferredoxin oxidoreductase (transaminating) (R00021_EXP_2), EC 1.4.7.1
   alpha-Ketoglutarate, 2-Oxoglutarate + Glutamine + 2 H+, proton + 2 Reduced ferredoxin => 2 Glutamate + 2 Oxidized ferredoxin  (chloroplast)
   Genes: ATws_4_5G13010

3. L-glutamate:ferredoxin oxidoreductase (transaminating) (R00021_EXP_3), EC 1.4.7.1
   alpha-Ketoglutarate, 2-Oxoglutarate + Glutamine + 2 H+, proton + 2 Reduced ferredoxin => 2 Glutamate + 2 Oxidized ferredoxin  (chloroplast)
   Genes: ATws_4_5G52030

Genes: ATws_4_2G39800, ATws_4_5G13010, ATws_4_5G52030